Pathway: Monobactam biosynthesis - Burkholderia plantarii PG1
KEGG pathway bgp00261
Organism: Burkholderia plantarii PG1 (Prokaryotes > Bacteria > Betaproteobacteria > Burkholderia)
Projected from a reference pathway through KEGG orthologs, so not all of it need apply to this organism.
Class: Metabolism > Biosynthesis of other secondary metabolites

Monobactams are beta-lactam antibiotics containing a monocyclic beta-lactam nucleus, which is structurally different from penicillin and cephalosporin core structures with another fused ring. This diagram shows biosynthesis of nocardicin A, a naturally occurring monobactam, via the pentapeptide formed by condensation of L-4-hydroxyphenylglycine (L-pHPG), L-arginine and L-serine. Other naturally occurring monobactams are also shown but the biosynthetic pathway is not yet fully characterized. Sulfazecin and other 3-aminomonobactamic acid derivatives are derived from serine or threonine, and tabtoxinine-beta-lactam is a phytotoxin. Aztreonam, a synthetic monobactam originally isolated as SQ 26,180 from Chromobacterium violaceum, is the first clinically used monobactam.

## Reactions
- L-Aspartate => 4-Phospho-L-aspartate. ATP + L-Aspartate <=> ADP + 4-Phospho-L-aspartate (R00480, EC 2.7.2.4). Catalysed by aspartate kinase: lysC (BGL_1c25350).
- Sulfate => Adenylyl sulfate. ATP + Sulfate <=> Diphosphate + Adenylyl sulfate (R00529, EC 2.7.7.4). Catalysed by sulfate adenylyltransferase subunit 1: cysN (BGL_1c29890); sulfate adenylyltransferase subunit 2: cysD (BGL_1c29900).
- Pyruvate + L-Aspartate 4-semialdehyde => (2S,4S)-4-Hydroxy-2,3,4,5-tetrahydrodipicolinate. L-Aspartate 4-semialdehyde + Pyruvate <=> (2S,4S)-4-Hydroxy-2,3,4,5-tetrahydrodipicolinate + H2O (R10147, EC 4.3.3.7). Catalysed by 4-hydroxy-tetrahydrodipicolinate synthase: dapA1 (BGL_1c10990), dapA2 (BGL_1c25950), dapA3 (BGL_1c34350), dapA2 (BGL_2c08830).
- (2S,4S)-4-Hydroxy-2,3,4,5-tetrahydrodipicolinate => 2,3,4,5-Tetrahydrodipicolinate. 2,3,4,5-Tetrahydrodipicolinate + NAD+ + H2O <=> (2S,4S)-4-Hydroxy-2,3,4,5-tetrahydrodipicolinate + NADH + H+ (R04198, EC 1.17.1.8). Catalysed by 4-hydroxy-tetrahydrodipicolinate reductase: dapB (BGL_1c05280).
- (2S,4S)-4-Hydroxy-2,3,4,5-tetrahydrodipicolinate => 2,3,4,5-Tetrahydrodipicolinate. 2,3,4,5-Tetrahydrodipicolinate + NADP+ + H2O <=> (2S,4S)-4-Hydroxy-2,3,4,5-tetrahydrodipicolinate + NADPH + H+ (R04199, EC 1.17.1.8). Catalysed by 4-hydroxy-tetrahydrodipicolinate reductase: dapB.
- L-Tyrosine + 4-Hydroxyphenylglyoxylate => L-4-Hydroxyphenylglycine + 3-(4-Hydroxyphenyl)pyruvate. 4-Hydroxyphenylglyoxylate + L-Tyrosine <=> L-4-Hydroxyphenylglycine + 3-(4-Hydroxyphenyl)pyruvate (R06626, EC 2.6.1.103). Catalysed by (S)-3,5-dihydroxyphenylglycine transaminase: BGL_1c14500.
- (S)-4-Hydroxymandelate => 4-Hydroxyphenylglyoxylate. (S)-4-Hydroxymandelate + Oxygen <=> 4-Hydroxyphenylglyoxylate + Hydrogen peroxide (R06633, EC 1.1.3.46). Catalysed by 4-hydroxymandelate oxidase: BGL_1c27020.

## Other genes on the map
- asd (BGL_2c18060): aspartate-semialdehyde dehydrogenase Asd [K00133; EC 1.2.1.11]
